Cofactor and Prosthetic Group Metabolism in an organism or community that the file does not name
Subsystem of SRR9206269.asm1 (Gibbons-Lab/2021_microbiome_course_data), a genome-scale metabolic model of an organism or community that the file does not name. It holds 15 reactions and 19 genes.
The model file names no subsystems; reactions are grouped by the subsystem or pathway that their identifiers have in BiGG, VMH, KEGG or MetaCyc, so a group may be only a fragment of its pathway.

1. GTP cyclohydrolase II
   GTP + 3 H2O → 2 5 Diamino 6 hydroxy 4 5 phosphoribosylamino pyrimidine + Formate + 2 H+ + Diphosphate  (cytosol)
   Genes: k141_71_145

2. ATP:GTP 3'-diphosphotransferase, EC 2.7.6.5
   ATP + GTP → AMP + Guanosine 3'-diphosphate 5'-triphosphate + H+  (cytosol)
   Genes: k141_71_196
   Rhea 22088, 22089; KEGG R00429; MetaNetX MNXR100457

3. Nicotinamide ribonucleotide phosphohydrolase
   H2O + NMN → Phosphate + N Ribosylnicotinamide  (cytosol)
   Genes: k141_42_265

4. Purine-nucleoside phosphorylase
   Phosphate + N Ribosylnicotinamide ⇌ Nicotinamide + Alpha-D-Ribose 1-phosphate + H+  (cytosol)
   Genes: k141_71_23

5. Nucleotide phosphatase
   Nicotinate D-ribonucleoside + Phosphate ⇌ Nicotinate + Alpha-D-Ribose 1-phosphate + H+  (cytosol)
   Genes: k141_71_23

6. Pantothenate synthase
   Beta-Alanine + ATP + (R)-Pantoate → AMP + (R)-Pantothenate + Diphosphate + H+  (cytosol)
   Genes: k141_73_131

7. Phosphopantothenate-cysteine ligase
   D-4'-Phosphopantothenate + CTP + L-Cysteine → N-((R)-4-Phosphopantothenoyl)-L-cysteine + CMP + Diphosphate + H+  (cytosol)
   Genes: k141_42_314

8. Riboflavin synthase
   4-(1-D-Ribitylamino)-5-aminouracil + 3,4-dihydroxy-2-butanone 4-phosphate → 6,7-Dimethyl-8-(1-D-ribityl)lumazine + 2 H2O + Phosphate  (cytosol)
   Genes: k141_42_228

9. Staphyloferrin A Mediated Iron Acquisition
   Fe2+ + Staphyloferrin A ⇌ Iron bound extracellular staphyloferrin A  (extracellular space)
   Genes: k141_42_275

10. Staphyloferrin B Mediated Iron Acquisition
   Fe2+ + Staphyloferrin B ⇌ Iron bound extracellular staphyloferrin B  (extracellular space)
   Genes: k141_42_275

11. Superoxide dismutase
   2 Superoxide anion + 2 H+ → Hydrogen peroxide + O2  (cytosol)
   Genes: k141_22_7

12. Hydrogen peroxide reductase (thioredoxin), EC 1.11.1.15, 1.11.1.16
   Hydrogen peroxide + Reduced thioredoxin → 2 H2O + Oxidized thioredoxin  (cytosol)
   Genes: k141_42_41 or k141_71_153 or k141_71_36 or (k141_42_41 and k141_69_92) or (k141_42_41 and k141_71_36) or (k141_71_153 and k141_71_36) or (k141_71_193 and k141_71_36) or (k141_42_40 and k141_42_41 and k141_71_36)
   MetaNetX MNXR104815

13. Glycine-cleavage complex
   GcvH N6-(lipoyl)lysine + Glycine + H+ → CO2 + S-Aminomethyldihydrolipoylprotein (gcvH)  (cytosol)
   Genes: k141_42_263 and k141_42_324

14. Glycine cleavage complex
   S-Aminomethyldihydrolipoylprotein (gcvH) + 5,6,7,8-Tetrahydrofolate → Dihydrolipolprotein (gcvH) + 5,10-Methylenetetrahydrofolate + Ammonium  (cytosol)
   Genes: k141_42_324 and k141_70_175

15. Glycine-cleavage complex
   Dihydrolipolprotein (gcvH) + Nicotinamide adenine dinucleotide ⇌ GcvH N6-(lipoyl)lysine + H+ + Nicotinamide adenine dinucleotide - reduced  (cytosol)
   Genes: k141_42_324 and k141_71_172

Genes: k141_42_263, k141_42_324, k141_70_175, k141_71_172, k141_71_145, k141_71_196, k141_42_265, k141_71_23, k141_73_131, k141_42_314, k141_42_228, k141_42_275, k141_22_7, k141_42_41, k141_71_153, k141_71_36, k141_69_92, k141_71_193, k141_42_40